GEM_ADVE_OB3b_pMMO_UT (junwony/OB3b_GEM): Oxidative Phosphorylation
Organism: an organism or community that the file does not name
4 reactions and 17 genes.
The model file names no subsystems; reactions are grouped by the subsystem or pathway that their identifiers have in BiGG, VMH, KEGG or MetaCyc, so a group may be only a fragment of its pathway.

- 2 H+ [cytosol] + H2 [cytosol] + Ubiquinone-8 [cytosol] -> 2 H+ [extracellular space] + Ubiquinol-8 [cytosol]. hydrogenase (ubiquinone-8: 2 protons) (EC 1.18.99.1), encoded by (ADVE02_v2_14428 and ADVE02_v2_11109 and ADVE02_v2_11108 and ADVE02_v2_14429) or (ADVE02_v2_11052 and ADVE02_v2_11056 and ADVE02_v2_12693 and ADVE02_v2_11053 and ADVE02_v2_12252 and ADVE02_v2_14427 and ADVE02_v2_11057).
- 0.5 O2 [cytosol] + 2.5 H+ [cytosol] + Ubiquinol-8 [cytosol] -> H2O [cytosol] + 2.5 H+ [extracellular space] + Ubiquinone-8 [cytosol]. cytochrome oxidase bo3 (ubiquinol-8: 2.5 protons), encoded by (ADVE02_v2_13970 and ADVE02_v2_13971 and ADVE02_v2_13972 and ADVE02_v2_13973) or (ADVE02_v2_12693 and ADVE02_v2_12694).
- 2 H+ [cytosol] + Nitrate [cytosol] + Ubiquinol-8 [cytosol] -> H2O [cytosol] + 2 H+ [extracellular space] + Nitrite [cytosol] + Ubiquinone-8 [cytosol]. Nitrate reductase (Ubiquinol-8) (EC 1.7.99.4), encoded by ADVE02_v2_11064.
- 2 H+ [cytosol] + H2 [cytosol] + 2-Demethylmenaquinone 8 [cytosol] -> 2 H+ [extracellular space] + 2-Demethylmenaquinol 8 [cytosol]. Hydrogenase (Demethylmenaquinone-8: 2 protons) (EC 1.18.99.1), encoded by ADVE02_v2_14428 and ADVE02_v2_11109 and ADVE02_v2_11108 and ADVE02_v2_14429.